One subsystem of Path2Models BMID000000141263, a genome-scale metabolic model of Yersinia pestis (strain D182038): 19 reactions and 16 genes.
The model assigns no subsystems; reactions are grouped by the KEGG pathway of their KEGG reaction, so a group may be only a fragment of its pathway. Arrows are two-way because the pipeline did not curate directions.

- H(+) + hydrogen peroxide + Iminoaspartate ⇌ dioxygen + L-aspartate(1-) in the intracellular. L-aspartate:oxygen oxidoreductase (EC 1.4.3.16), encoded by YPD8_2370.
- H(+) + H(+) + Iminoaspartate + NADPH ⇌ L-aspartate(1-) + NADP(+) in the intracellular. L-aspartate:NADP+ oxidoreductase (deaminating) (EC 1.4.1.21), encoded by YPD8_2370.
- H(+) + H(+) + NADH(2-) + Iminoaspartate ⇌ L-aspartate(1-) + NAD(+) in the intracellular. L-aspartate:NAD+ oxidoreductase (deaminating) (EC 1.4.1.21), encoded by YPD8_2370.
- H2O + ATP + deamido-NAD(2-) + L-glutamine zwitterion ⇌ H(+) + diphosphate(3-) + AMP + NAD(+) + L-glutamate in the intracellular. Deamido-NAD+:L-glutamine amido-ligase (AMP-forming) (EC 6.3.1.5, 6.3.5.1), encoded by YPD8_2399.
- H2O + NAD(+) ⇌ 2 H(+) + AMP + beta-nicotinamide D-ribonucleotide in the intracellular. NAD+ phosphohydrolase (EC 3.6.1.22, 3.6.1.9, 6.5.1.2), encoded by YPD8_3289.
- H(+) + ATP + beta-nicotinamide D-ribonucleotide ⇌ diphosphate(3-) + NAD(+) in the intracellular. ATP:nicotinamide-nucleotide adenylyltransferase (EC 2.7.7.1, 2.7.7.18), encoded by YPD8_2279.
- H(+) + NADP(+) + ADP ⇌ ATP + NAD(+) in the intracellular. ATP:NAD+ 2'-phosphotransferase (EC 2.7.1.23), encoded by YPD8_1168 or YPD8_1408 or YPD8_1409 or YPD8_3450.
- NADPH + NAD(+) ⇌ NADH(2-) + NADP(+) in the intracellular. NADPH:NAD+ oxidoreductase (EC 1.6.1.1, 1.6.1.2), encoded by YPD8_3450 or YPD8_1408 or YPD8_1409 or YPD8_1168.
- H(+) + diphosphate(3-) + AMP + NAD(+) ⇌ NH4(+) + ATP + deamido-NAD(2-) in the intracellular. deamido-NAD+:ammonia ligase (AMP-forming) (EC 6.3.1.5, 6.3.5.1), encoded by YPD8_2399.
- H2O + deamido-NAD(2-) ⇌ 2 H(+) + AMP + nicotinate beta-D-ribonucleotide in the intracellular. Deamino-NAD+ nucleotidohydrolase (EC 3.6.1.22, 3.6.1.9), encoded by YPD8_3289.
- 2 H(+) + 5-phosphoribosyl diphosphate + quinolinate(2-) ⇌ diphosphate(3-) + CO(2) + nicotinate beta-D-ribonucleotide in the intracellular. Nicotinate-nucleotide:pyrophosphate phosphoribosyltransferase (carboxylating) (EC 2.4.2.19), encoded by YPD8_3008.
- nicotinate beta-D-ribonucleotide + H2O ⇌ beta-D-ribosylnicotinate + phosphate in the intracellular. Nicotinate D-ribonucleotide phosphohydrolase (EC 3.1.3.5), encoded by YPD8_2148 or YPD8_2704 or YPD8_2941.
- H(+) + nicotinate + alpha-D-ribose 1-phosphate(2-) ⇌ beta-D-ribosylnicotinate + phosphate in the intracellular. Nicotinate D-ribonucleoside:orthophosphate ribosyltransferase (EC 2.4.2.1), encoded by YPD8_0380.
- H(+) + nicotinate beta-D-ribonucleotide + ATP ⇌ diphosphate(3-) + deamido-NAD(2-) in the intracellular. ATP:nicotinamide-nucleotide adenylyltransferase (EC 2.7.7.1, 2.7.7.18), encoded by YPD8_2279.
- H(+) + nicotinate + 5-phosphoribosyl diphosphate ⇌ diphosphate(3-) + nicotinate beta-D-ribonucleotide in the intracellular. Nicotinate D-ribonucleotide:diphosphate phosphoribosyltransferase (EC 2.4.2.11), encoded by YPD8_0892.
- H2O + nicotinamide ⇌ NH4(+) + nicotinate in the intracellular. Nicotinamide amidohydrolase (EC 3.5.1.19), encoded by YPD8_1650.
- H2O + beta-nicotinamide D-ribonucleotide ⇌ beta-nicotinamide D-riboside + phosphate in the intracellular. Nicotinamide ribonucleotide phosphohydrolase (EC 3.1.3.5), encoded by YPD8_2148 or YPD8_2704 or YPD8_2941.
- H(+) + nicotinamide + alpha-D-ribose 1-phosphate(2-) ⇌ beta-nicotinamide D-riboside + phosphate in the intracellular. N-Ribosylnicotinamide:orthophosphate ribosyltransferase (EC 2.4.2.1), encoded by YPD8_0380.
- Iminoaspartate + glycerone phosphate ⇌ 2 H2O + quinolinate(2-) + phosphate in the intracellular. glycerone phosphate:iminosuccinate alkyltransferase (cyclizing) (EC 2.5.1.72), encoded by YPD8_1147.

Genes: YPD8_3289, YPD8_2370, YPD8_1147, YPD8_3008, YPD8_2148, YPD8_2704, YPD8_2941, YPD8_0380, YPD8_2279, YPD8_2399, YPD8_0892, YPD8_1650, YPD8_1168, YPD8_1408, YPD8_1409, YPD8_3450

Subsystem: Nicotinate and nicotinamide metabolism